Valine, leucine, and isoleucine metabolism in an organism or community that the file does not name
Subsystem of AA5 (Toepfer-Lab/C7-maize-syncom), a genome-scale metabolic model of an organism or community that the file does not name. It holds 21 reactions and 16 genes.
The model file names no subsystems; reactions are grouped by the subsystem or pathway that their identifiers have in BiGG, VMH, KEGG or MetaCyc, so a group may be only a fragment of its pathway.

- (S)-3-Hydroxyisobutyryl-CoA + H2O -> 3-Hydroxy-2-methylpropanoate + CoA + H+ in the cytosol. 3-hydroxyisobutyryl-CoA hydrolase (EC 3.1.2.4), no gene assigned.
- 3-Hydroxy-2-methylpropanoate + NAD+ -> H+ + (S)-Methylmalonate semialdehyde + NADH in the cytosol. 3-hydroxyisobutyrate dehydrogenase (EC 1.1.1.35), encoded by WP_079240729.1.
- 2 Isobutyryl-CoA + O2 -> 2 2-Methylprop-2-enoyl-CoA + 2 H2O in the cytosol. Acyl CoA dehydrogenase  isobutyryl CoA (EC 1.3.99.2), encoded by WP_034698301.1 or WP_079241524.1.
- (R)-2,3-Dihydroxy-3-methylbutanoate -> 3-Methyl-2-oxobutanoate + H2O in the cytosol. Dihydroxy-acid dehydratase (2,3-dihydroxy-3-methylbutanoate) (EC 4.2.1.9), encoded by WP_079240966.1.
- 3-Methyl-2-oxobutanoate + Acetyl-CoA + H2O -> 3-Carboxy-3-hydroxy-4-methylpentanoate + CoA + H+ in the cytosol. 2-isopropylmalate synthase (EC 2.3.3.13), encoded by WP_079241606.1.
- 2-Isopropylmaleate + H2O <-> 3-Carboxy-3-hydroxy-4-methylpentanoate in the cytosol. 2-isopropylmalate hydratase (EC 4.2.1.33), encoded by WP_079241607.1 or WP_079241608.1 or (WP_079241607.1 and WP_079241608.1).
- 2-Oxoglutarate + L-Valine <-> 3-Methyl-2-oxobutanoate + L-Glutamate in the cytosol. Valine transaminase (EC 2.6.1.42, 2.6.1.6), encoded by WP_034698529.1 or WP_079240965.1.
- 3-Methyl-2-oxobutanoate + L-Alanine <-> Pyruvate + L-Valine in the cytosol. Valine-pyruvate aminotransferase (EC 2.6.1.66), encoded by WP_079241637.1.
- 2-Oxobutanoate + H+ + Pyruvate -> (S)-2-Aceto-2-hydroxybutanoate + CO2 in the cytosol. 2-aceto-2-hydroxybutanoate synthase (EC 2.2.1.6), encoded by WP_079240967.1 or WP_079240968.1 or (WP_079240967.1 and WP_079240968.1).
- (S)-2-Aceto-2-hydroxybutanoate + H+ + NADPH <-> (R)-2,3-Dihydroxy-3-methylpentanoate + NADP+ in the cytosol. Ketol-acid reductoisomerase (2-Acetolactate) (EC 1.1.1.86), no gene assigned.
- (R)-2,3-Dihydroxy-3-methylpentanoate -> (S)-3-Methyl-2-oxopentanoate + H2O in the cytosol. Dihydroxy-acid dehydratase (2,3-dihydroxy-3-methylpentanoate) (EC 4.2.1.9), encoded by WP_079240966.1.
- 2-Oxoglutarate + L-Isoleucine <-> (S)-3-Methyl-2-oxopentanoate + L-Glutamate in the cytosol. Isoleucine transaminase (EC 2.6.1.42), encoded by WP_034698529.1 or WP_079240965.1.
- 2-Oxoglutarate + L-Leucine <-> 4-Methyl-2-oxopentanoate + L-Glutamate in the cytosol. Leucine transaminase (EC 2.6.1.42, 2.6.1.6, 2.6.1.67), encoded by WP_034698529.1 or WP_079240965.1.
- H+ + 2 Pyruvate -> (S)-2-Acetolactate + CO2 in the cytosol. Acetolactate synthase (EC 2.2.1.6), encoded by WP_079240967.1 or WP_079240968.1 or WP_079240969.1 or (WP_079240967.1 and WP_079240968.1).
- (R)-2,3-Dihydroxy-3-methylbutanoate + NADP+ <-> (S)-2-Acetolactate + H+ + NADPH in the cytosol. Ketol-acid reductoisomerase (2,3-dihydroxy-3-methylbutanoate) (EC 1.1.1.383, 1.1.1.86), no gene assigned.
- 3-Carboxy-2-hydroxy-4-methylpentanoate + NAD+ -> 3-Carboxy-4-methyl-2-oxopentanoate + H+ + NADH in the cytosol. 3-isopropylmalate dehydrogenase (EC 1.1.1.85), encoded by WP_079241609.1.
- 3-Carboxy-4-methyl-2-oxopentanoate + H+ -> 4-Methyl-2-oxopentanoate + CO2 in the cytosol. 2-Oxo-4-methyl-3-carboxypentanoate decarboxylation (EC 1.1.1.85), encoded by WP_079241609.1 (can also be spontaneous).
- 3-Carboxy-2-hydroxy-4-methylpentanoate <-> 2-Isopropylmaleate + H2O in the cytosol. 3-isopropylmalate dehydratase (EC 4.2.1.33), encoded by WP_079241607.1 or WP_079241608.1 or (WP_079241607.1 and WP_079241608.1).
- 3-Methylbutanoic acid + ATP + CoA -> AMP + Isovaleryl-CoA + Diphosphate in the cytosol. Isovaleryl CoA synthetase, encoded by WP_079242954.1.
- FAD + 2-methylbutanoyl-CoA -> FADH2 + 4 H+ + Trans-2-Methylbut-2-enoyl-CoA in the cytosol. MB2CFO, encoded by WP_034695304.1.
- L-Threonine -> 2-Oxobutanoate + Ammonium in the cytosol. L-threonine deaminase (EC 4.3.1.19), encoded by WP_079240969.1.